Cell wall biosynthesis in Escherichia coli O111 H8 str CVM9602
Subsystem of AGORA2 Escherichia coli O111 H8 str CVM9602, a genome-scale metabolic model of Escherichia coli O111 H8 str CVM9602, version 2.01. It holds 36 reactions and 22 genes.

1. Ethanolamine ammonia-lyase (ETHAAL), EC 4.3.1.7
   Ethanolamine → Acetaldehyde + Ammonium  (cytosol)
   Genes: BC49_RS23325 or BC49_RS23330
   Rhea 15316; KEGG R00749; MetaNetX MNXR97968

2. glucosamine-1-phosphate N-acetyltransferase (G1PACT), EC 2.3.1.157
   Acetyl-CoA + D-Glucosamine 1-phosphate → N-Acetyl-D-glucosamine 1-phosphate + Coenzyme A + proton  (cytosol)
   Genes: 1165942.3.4319_5_4.peg
   MetaNetX MNXR2417

3. glutamine synthetase (uaaAgld) (GLNSP1), EC 6.3.1.2
   ATP + Ammonium + Undecaprenyl-diphospho-N-acetylmuramoyl-(N-acetylglucosamine)-L-alanyl-D-glutamyl-L-lysyl-D-alanyl-D-alanine → ADP + proton + hydrogenphosphate + Undecaprenyl-diphospho-N-acetylmuramoyl-(N-acetylglucosamine)-L-alanyl-D-glutaminyl-L-lysyl-D-alanyl-D-alanine  (cytosol)
   Genes: BC49_RS16570
   MetaNetX MNXR83019

4. 3-hydroxybutyryl-CoA dehydrogenase (HBCD), EC 1.1.1.157
   3-hydroxyadipyl-CoA + Nicotinamide adenine dinucleotide → 2 proton + Nicotinamide adenine dinucleotide - reduced + 3-Oxoadipyl-CoA  (cytosol)

5. Hexadecanoyl(palmitoyl)-glycerol-3-phosphate O-acyltransferase (HDG3PACT)
   Glycerol 3-phosphate + fa6coa,Iso-C16:0 CoA Isohexadecanoyl-CoA ⇌ 1-hexadecanoyl-sn-glycerol 3-phosphate + Coenzyme A  (cytosol)
   Genes: BC49_RS12800 or (BC49_RS10705 and BC49_RS01955)
   MetaNetX MNXR80496

6. phosphoglucosamine mutase (PGAMT), EC 5.4.2.10
   D-Glucosamine 1-phosphate ⇌ D-Glucosamine 6-phosphate  (cytosol)
   Genes: 1165942.3.833_3.peg
   MetaNetX MNXR4183

7. Stearoyl-glycerol-3-phosphate O-acyltransferase (SGAT)
   Glycerol 3-phosphate + Stearoyl-CoA (n-C18:0CoA) → 1-octadecanoyl-sn-glycerol 3-phosphate + Coenzyme A  (cytosol)
   Genes: BC49_RS12800 or (BC49_RS01955 and BC49_RS10705)
   MetaNetX MNXR92341

8. Tetradecanoyl-CoA(myristoyl)-glycerol-3-phosphate O-acyltransferase (TDG3PACT)
   Glycerol 3-phosphate + Tetradecanoyl-CoA (n-C14:0CoA) ⇌ 1-tetradecanoyl-sn-glycerol 3-phosphate + Coenzyme A  (cytosol)
   Genes: BC49_RS12800 or (BC49_RS01955 and BC49_RS10705)
   MetaNetX MNXR28660

9. dTDP-4-amino-4,6-dideoxy-D-glucose transaminase (TDPAGTA), EC 2.6.1.59
   dTDP-4-dehydro-6-deoxy-alpha-D-glucose(2-) + L-glutamate → 2-Oxoglutarate + dTDP-4-amino-4,6-dideoxy-D-galactose  (cytosol)
   Genes: BC49_RS17860
   MetaNetX MNXR76035

10. dTDP-4-amino-4,6-dideoxy-D-glucose acetyltransferase (TDPADGAT), EC 2.3.1.210
   Acetyl-CoA + dTDP-4-amino-4,6-dideoxy-D-galactose → Coenzyme A + dTDP-4-acetamido-4,6-dideoxy-D-galactose + proton  (cytosol)
   Genes: BC49_RS17855
   MetaNetX MNXR94268

11. DTDP-4-Dehydrorhamnose 3, 5-Epimerase (TDPDRE), EC 5.1.3.13
   dTDP-4-dehydro-6-deoxy-alpha-D-glucose(2-) → dTDP-4-dehydro-6-deoxy-L-mannose(2-)  (cytosol)
   MetaNetX MNXR74752

12. myristoyl-lipoteichoic acid synthesis (n=24), linked, N-acetylglucosamine substituted (TECA5S140), EC 2.7.8.-
   Myristoyllipoteichoic acid (n=24), linked, unsubstituted + 24 UDP-N-acetyl-alpha-D-glucosamine(2-) ⇌ 24 proton + Myristoyllipoteichoic acid (n=24), linked, N-acetyl-D-glucosamine + 24 UDP  (cytosol)
   Genes: BC49_RS17825
   MetaNetX MNXR67455

13. palmitoyl-lipoteichoic acid synthesis (n=24), linked, N-acetylglucosamine substituted (TECA5S160), EC 2.7.8.-
   Palmitoyllipoteichoic acid (n=24), linked, unsubstituted + 24 UDP-N-acetyl-alpha-D-glucosamine(2-) ⇌ 24 proton + Palmitoyllipoteichoic acid (n=24), linked, N-acetyl-D-glucosamine + 24 UDP  (cytosol)
   Genes: BC49_RS17825
   MetaNetX MNXR67454

14. stearoyl-lipoteichoic acid synthesis (n=24), linked, N-acetylglucosamine substituted (TECA5S180), EC 2.7.8.-
   Stearoyllipoteichoic acid (n=24), linked, unsubstituted + 24 UDP-N-acetyl-alpha-D-glucosamine(2-) ⇌ 24 proton + Stearoyllipoteichoic acid (n=24), linked, N-acetyl-D-glucosamine + 24 UDP  (cytosol)
   Genes: BC49_RS17825
   MetaNetX MNXR67456

15. anteisopentadecanoyl-lipoteichoic acid synthesis (n=24), linked, N-acetylglucosamine substituted (TECA5SAI15), EC 2.7.8.-
   Anteisopentadecanoyllipoteichoic acid (n=24), linked, unsubstituted + 24 UDP-N-acetyl-alpha-D-glucosamine(2-) ⇌ Anteisopentadecanoyllipoteichoic acid (n=24), linked, N-acetyl-D-glucosamine + 24 proton + 24 UDP  (cytosol)
   Genes: BC49_RS17825
   MetaNetX MNXR67461

16. anteisoheptadecanoyl-lipoteichoic acid synthesis (n=24), linked, N-acetylglucosamine substituted (TECA5SAI17), EC 2.7.8.-
   Anteisoheptadecanoyllipoteichoic acid (n=24), linked, unsubstituted + 24 UDP-N-acetyl-alpha-D-glucosamine(2-) ⇌ Anteisoheptadecanoyllipoteichoic acid (n=24), linked, N-acetyl-D-glucosamine + 24 proton + 24 UDP  (cytosol)
   Genes: BC49_RS17825
   MetaNetX MNXR67458

17. isotetradecanoyl-lipoteichoic acid synthesis (n=24), linked, N-acetylglucosamine substituted (TECA5SI14), EC 2.7.8.-
   Isotetradecanoyllipoteichoic acid (n=24), linked, unsubstituted + 24 UDP-N-acetyl-alpha-D-glucosamine(2-) ⇌ 24 proton + Isotetradecanoyllipoteichoic acid (n=24), linked, N-acetyl-D-glucosamine + 24 UDP  (cytosol)
   Genes: BC49_RS17825
   MetaNetX MNXR67459

18. isopentadecanoyl-lipoteichoic acid synthesis (n=24), linked, N-acetylglucosamine substituted (TECA5SI15), EC 2.7.8.-
   Isopentadecanoyllipoteichoic acid (n=24), linked, unsubstituted + 24 UDP-N-acetyl-alpha-D-glucosamine(2-) ⇌ 24 proton + Isopentadecanoyllipoteichoic acid (n=24), linked, N-acetyl-D-glucosamine + 24 UDP  (cytosol)
   Genes: BC49_RS17825
   MetaNetX MNXR67460

19. isohexadecanoyl-lipoteichoic acid synthesis (n=24), linked, N-acetylglucosamine substituted (TECA5SI16), EC 2.7.8.-
   Isohexadecanoyllipoteichoic acid (n=24), linked, unsubstituted + 24 UDP-N-acetyl-alpha-D-glucosamine(2-) ⇌ 24 proton + Isohexadecanoyllipoteichoic acid (n=24), linked, N-acetyl-D-glucosamine + 24 UDP  (cytosol)
   Genes: BC49_RS17825
   MetaNetX MNXR67462

20. isoheptadecanoyl-lipoteichoic acid synthesis (n=24), linked, N-acetylglucosamine substituted (TECA5SI17), EC 2.7.8.-
   Isoheptadecanoyllipoteichoic acid (n=24), linked, unsubstituted + 24 UDP-N-acetyl-alpha-D-glucosamine(2-) ⇌ 24 proton + Isoheptadecanoyllipoteichoic acid (n=24), linked, N-acetyl-D-glucosamine + 24 UDP  (cytosol)
   Genes: BC49_RS17825
   MetaNetX MNXR67457

21. UDP-N-acetylenolpyruvoylglucosamine reductase (UAPGR), EC 1.1.1.158
   proton + Nicotinamide adenine dinucleotide phosphate - reduced + UDP-N-acetyl-3-O-(1-carboxyvinyl)-D-glucosamine → Nicotinamide adenine dinucleotide phosphate + UDP-N-acetylmuramate  (cytosol)
   Genes: BC49_RS07265
   MetaNetX MNXR55988

22. UDP-N-acetylmuramoyl-L-alanine synthetase (UAMAS), EC 6.3.2.8
   L-alanine + ATP + UDP-N-acetylmuramate → ADP + proton + hydrogenphosphate + UDP-N-acetylmuramoyl-L-alanine  (cytosol)
   Genes: BC49_RS24050
   MetaNetX MNXR55986

23. UDP-N-acetylmuramoyl-L-alanyl-D-glutamate synthetase (UAMAGS), EC 6.3.2.9
   ATP + D-Glutamate + UDP-N-acetylmuramoyl-L-alanine → ADP + proton + hydrogenphosphate + UDP-N-acetylmuramoyl-L-alanyl-D-glutamate  (cytosol)
   Genes: BC49_RS24065
   MetaNetX MNXR5205

24. UDP-N-acetylmuramoyl-L-alanyl-D-glutamyl-meso-2,6-diaminopimelate synthetase (UAAGDS), EC 6.3.2.13
   meso-2,6-Diaminoheptanedioate + ATP + UDP-N-acetylmuramoyl-L-alanyl-D-glutamate → ADP + proton + hydrogenphosphate + UDP-N-acetylmuramoyl-L-alanyl-D-gamma-glutamyl-meso-2,6-diaminopimelate  (cytosol)
   Genes: BC49_RS24080
   MetaNetX MNXR5186

25. UDP-N-acetylmuramoyl-L-alanyl-D-glutamyl-meso-2,6-diaminopimeloyl-D-alanyl-D-alanine synthetase (UGMDDS), EC 6.3.2.15
   D-Alanyl-D-alanine + ATP + UDP-N-acetylmuramoyl-L-alanyl-D-gamma-glutamyl-meso-2,6-diaminopimelate → ADP + proton + hydrogenphosphate + UDP-N-acetylmuramoyl-L-alanyl-D-glutamyl-meso-2,6-diaminopimeloyl-D-alanyl-D-alanine  (cytosol)
   MetaNetX MNXR5251

26. phospho-N-acetylmuramoyl-pentapeptide-transferase (meso-2,6-diaminopimelate) (PAPPT3), EC 2.7.8.13
   Undecaprenyl phosphate + UDP-N-acetylmuramoyl-L-alanyl-D-glutamyl-meso-2,6-diaminopimeloyl-D-alanyl-D-alanine → Undecaprenyl-diphospho-N-acetylmuramoyl-L-alanyl-D-glutamyl-meso-2,6-diaminopimeloyl-D-alanyl-D-alanine + UMP  (cytosol)
   Genes: BC49_RS24070
   MetaNetX MNXR4101

27. UDP-N-acetylglucosamine-N-acetylmuramyl-(pentapeptide)pyrophosphoryl-undecaprenol N-acetylglucosamine transferase (UAGPT3), EC 2.4.1.227
   UDP-N-acetyl-alpha-D-glucosamine(2-) + Undecaprenyl-diphospho-N-acetylmuramoyl-L-alanyl-D-glutamyl-meso-2,6-diaminopimeloyl-D-alanyl-D-alanine → proton + Undecaprenyl-diphospho-N-acetylmuramoyl-(N-acetylglucosamine)-L-ala-D-glu-meso-2,6-diaminopimeloyl-D-ala-D-ala + UDP  (cytosol)
   Genes: BC49_RS24055
   MetaNetX MNXR55985

28. glutamine synthetase (uaagmda) (GLNSP3), EC 6.3.1.2
   ATP + Ammonium + Undecaprenyl-diphospho-N-acetylmuramoyl-(N-acetylglucosamine)-L-ala-D-glu-meso-2,6-diaminopimeloyl-D-ala-D-ala → ADP + proton + hydrogenphosphate + Undecaprenyl-diphospho-N-acetylmuramoyl-(N-acetylglucosamine)-L-alanyl-D-glutaminyl-meso-2,6-diaminopimeloyl-D-alanyl-D-alanine  (cytosol)
   Genes: BC49_RS16570
   MetaNetX MNXR83021

29. Peptidoglycan subunit synthesis (PEPGLY)
   Peptidoglycan polymer (n-1 subunits) + proton + Undecaprenyl-diphospho-N-acetylmuramoyl-(N-acetylglucosamine)-L-ala-D-glu-meso-2,6-diaminopimeloyl-D-ala-D-ala → Peptidoglycan polymer (n subunits) + Carbon dioxide + Undecaprenyl diphosphate  (cytosol)
   Genes: BC49_RS23775 or BC49_RS09075
   MetaNetX MNXR67415

30. undecaprenyl-diphosphatase (UDCPDP), EC 3.6.1.27
   Water + Undecaprenyl diphosphate → proton + hydrogenphosphate + Undecaprenyl phosphate  (cytosol)
   Genes: BC49_RS01945
   MetaNetX MNXR55989

31. UDP-N-acetylglucosamine:undecaprenylphosphate N-acetylglucosamine -1-phosphate transferase (ACGAMT), EC 2.7.8.33
   UDP-N-acetyl-alpha-D-glucosamine(2-) + Undecaprenyl phosphate → UMP + Undecaprenyl diphospho N-acetyl-glucosamine  (cytosol)
   Genes: BC49_RS17825
   MetaNetX MNXR81467

32. phospho-N-acetylmuramoyl-pentapeptide-transferase (gamma-glutamate) (PAPPT2), EC 2.7.8.13
   UDP-N-acetylmuramoyl-L-alanyl-gamma-D-glutamyl-L-lysyl-D-alanyl-D-alanine + Undecaprenyl phosphate → Undecaprenyl-diphospho-N-acetylmuramoyl-L-alanyl-gamma-D-glutamyl-L-lysyl-D-alanyl-D-alanine + UMP  (cytosol)
   Genes: BC49_RS24070
   MetaNetX MNXR55822

33. UDP-N-acetylglucosamine-N-acetylmuramyl-(pentapeptide)pyrophosphoryl-undecaprenol N-acetylglucosamine transferase (UAGPT2), EC 2.4.1.227
   Undecaprenyl-diphospho-N-acetylmuramoyl-L-alanyl-gamma-D-glutamyl-L-lysyl-D-alanyl-D-alanine + UDP-N-acetyl-alpha-D-glucosamine(2-) → proton + Undecaprenyl-diphospho-N-acetylmuramoyl-(N-acetylglucosamine)-L-alanyl-gamma-D-glutamyl-L-lysyl-D-alanyl-D-alanine + UDP  (cytosol)
   Genes: BC49_RS24055
   MetaNetX MNXR55984

34. glutamine synthetase (uaaGgla) (GLNSP2), EC 6.3.1.2
   ATP + Ammonium + Undecaprenyl-diphospho-N-acetylmuramoyl-(N-acetylglucosamine)-L-alanyl-gamma-D-glutamyl-L-lysyl-D-alanyl-D-alanine → ADP + proton + hydrogenphosphate + Undecaprenyl-diphospho-N-acetylmuramoyl-(N-acetylglucosamine)-L-alanyl-D-isoglutaminyl-L-lysyl-D-alanyl-D-alanine  (cytosol)
   Genes: BC49_RS16570
   MetaNetX MNXR83020

35. Undecaprenyl diphosphate synthase (UDCPDPS), EC 2.5.1.31
   Farnesyl diphosphate + 8 Isopentenyl diphosphate → 8 Diphosphate + Undecaprenyl diphosphate  (cytosol)
   Genes: BC49_RS23655
   MetaNetX MNXR55990

36. URFGTT, EC 2.1.1.-
   2-Octaprenyl-6-methoxy-1,4-benzoquinone + S-Adenosyl-L-methionine → 2-Octaprenyl-3-methyl-6-methoxy-1,4-benzoquinone + S-Adenosyl-L-homocysteine + proton  (cytosol)
   Genes: 1165942.3.1394_13.peg
   MetaNetX MNXR56039

Genes: BC49_RS17825, BC49_RS23325, BC49_RS23330, 1165942.3.4319_5_4.peg, BC49_RS16570, BC49_RS12800, BC49_RS10705, BC49_RS01955, BC49_RS24070, BC49_RS23775, BC49_RS09075, 1165942.3.833_3.peg, BC49_RS17855, BC49_RS17860, BC49_RS24080, BC49_RS24055, BC49_RS24065, BC49_RS24050, BC49_RS07265, BC49_RS01945, BC49_RS23655, 1165942.3.1394_13.peg